fluoroacetate and fluorothreonine biosynthesis in an organism or community that the file does not name
Subsystem of L_lactis_310 (DriesClose/Validation-PaRMMoSaHN), a genome-scale metabolic model of an organism or community that the file does not name. It holds 11 reactions and 2 genes.

1. Adenosine:phosphate alpha-D-ribosyltransferase, EC 2.4.2.1
   Phosphate + Adenosine <=> Adenine + Ribose 1-phosphate  (cytosol)
   Genes: MAHDIM_05750

2. Deoxyadenosine:orthophosphate ribosyltransferase, EC 2.4.2.1
   Phosphate + Deoxyadenosine <=> Adenine + deoxyribose-1-phosphate  (cytosol)
   Genes: MAHDIM_05750

3. Deoxyguanosine:orthophosphate ribosyltransferase, EC 2.4.2.2, 2.4.2.4
   Phosphate + Deoxyguanosine <=> Guanine + deoxyribose-1-phosphate  (cytosol)
   Genes: MAHDIM_05750 or MAHDIM_07850

4. guanosine:phosphate alpha-D-ribosyltransferase, EC 2.4.2.1
   Phosphate + Guanosine <=> Ribose 1-phosphate + Guanine  (cytosol)
   Genes: MAHDIM_05750

5. inosine:phosphate alpha-D-ribosyltransferase, EC 2.4.2.1
   Phosphate + Inosine <=> Ribose 1-phosphate + HYXN  (cytosol)
   Genes: MAHDIM_05750

6. Deoxyinosine:orthophosphate ribosyltransferase, EC 2.4.2.2, 2.4.2.4
   Phosphate + Deoxyinosine <=> HYXN + deoxyribose-1-phosphate  (cytosol)
   Genes: MAHDIM_05750 or MAHDIM_07850

7. deoxyuridine:orthophosphate 2-deoxy-D-ribosyltransferase, EC 2.4.2.2, 2.4.2.4
   Phosphate + Deoxyuridine <=> Uracil + deoxyribose-1-phosphate  (cytosol)
   Genes: MAHDIM_05750 or MAHDIM_07850

8. purine-nucleoside:phosphate ribosyltransferase, EC 2.4.2.1
   Phosphate + Nebularine <=> Ribose 1-phosphate + Purine  (cytosol)
   Genes: MAHDIM_05750

9. N-Ribosylnicotinamide:orthophosphate ribosyltransferase, EC 2.4.2.1
   Phosphate + N-Ribosylnicotinamide => H+ + Ribose 1-phosphate + Nicotinamide  (cytosol)
   Genes: MAHDIM_05750

10. Nicotinate D-ribonucleoside:orthophosphate ribosyltransferase, EC 2.4.2.1
   Phosphate + Nicotinate D-ribonucleoside => H+ + Ribose 1-phosphate + Niacin  (cytosol)
   Genes: MAHDIM_05750

11. Xanthosine:orthophosphate ribosyltransferase, EC 2.4.2.1
   Phosphate + Xanthosine => Ribose 1-phosphate + XAN  (cytosol)
   Genes: MAHDIM_05750

Genes: MAHDIM_05750, MAHDIM_07850